Arginine and proline metabolism in Fusobacterium nucleatum subsp. nucleatum ATCC 25586
Subsystem of AGORA 1.03 Fusobacterium nucleatum subsp. nucleatum ATCC 25586, a genome-scale metabolic model of Fusobacterium nucleatum subsp. nucleatum ATCC 25586. It holds 9 reactions and 11 genes.

- 1-Pyrroline-4-hydroxy-2-carboxylate + H2O + H+ ⇌ 2,5-Dioxopentanoate + Ammonium in the cytosol. 1-Pyrroline-4-hydroxy-2-carboxylate aminohydrolase (decyclizing), encoded by g.191.peg.716.
- S-Adenosyl-L-methionine + H+ ⇌ S-Adenosylmethioninamine + CO2 in the cytosol. Adenosylmethionine decarboxylase, no gene assigned.
- Allophanate + H2O + 3 H+ → 2 CO2 + 2 Ammonium in the cytosol. allophanate hydrolase (EC 3.5.1.54), encoded by (g.191.peg.397) and (g.191.peg.905).
- L-argininium(1+) + H+ → agmatinium(2+) + CO2 in the cytosol. arginine decarboxylase (EC 4.1.1.19), encoded by g.191.peg.728.
- agmatinium(2+) + H2O → Putrescine + Urea in the cytosol. agmatinase (EC 3.5.3.11), no gene assigned.
- 2-Oxoglutarate + erythro-4-hydroxy-L-glutamate(1-) → 4-hydroxy-2-oxoglutarate(2-) + L-glutamate(1-) in the cytosol. L-Erythro-4-Hydroxyglutamate:2-Oxoglutarate Aminotransferase (EC 2.6.1.23), encoded by g.191.peg.759 or g.191.peg.1429 or g.191.peg.1060 or g.191.peg.1474.
- 5-Methylthioadenosine + H2O → 5-Methylthio-D-ribose + Adenine in the cytosol. methylthioadenosine nucleosidase (EC 3.2.2.16, 3.2.2.9), encoded by (g.191.peg.663) and (g.191.peg.663).
- 5-Methylthio-D-ribose + ATP → 5-Methylthio-5-deoxy-D-ribose 1-phosphate + ADP + H+ in the cytosol. 5-methylthioribose kinase (EC 2.7.1.100), encoded by g.191.peg.1686.
- 5-Methylthio-5-deoxy-D-ribose 1-phosphate ⇌ 5-Methylthio-5-deoxy-D-ribulose 1-phosphate in the cytosol. 5-Methylthioribose-1-Phosphate Isomerase (EC 5.3.1.23), encoded by g.191.peg.1573.